One subsystem of output_orthofinder_from_IAI1 (PaulineGHG/aucomana), a genome-scale metabolic model of an organism or community that the file does not name: 3 reactions and 3 genes.

reaction | equation | compartment | EC | gene rule | PMID
CTP synthetase | ATP + L-glutamine + UTP + H2O -> 2 H+ + ADP + phosphate + CTP + L-glutamate | cytosol | - | LF82_1796 | -
bifunctional UDP-sugar hydrolase and 5'-nucleotidase | UMP + H2O -> uridine + phosphate | cytosol | - | (LF82_1442) or (LF82_2386) | -
bifunctional UDP-sugar hydrolase and 5'-nucleotidase | CMP + H2O -> cytidine + phosphate | cytosol | - | (LF82_1442) or (LF82_2386) | -

Genes: LF82_1796, LF82_1442, LF82_2386

Subsystem: UTP and CTP dephosphorylation I